One subsystem of SRR9274971.asm1 (Gibbons-Lab/2021_microbiome_course_data), a genome-scale metabolic model of an organism or community that the file does not name: 14 reactions and 2 genes.
The model file names no subsystems; reactions are grouped by the subsystem or pathway that their identifiers have in BiGG, VMH, KEGG or MetaCyc, so a group may be only a fragment of its pathway.

1. 1 Pyrroline 2 carboxylate cyclation
   5-Amino-2-oxopentanoate ⇌ 1-Pyrroline-2-carboxylate + H2O + H+  (cytosol)
   Genes: none (spontaneous)

2. Aminopeptidase  Ala His
   L alaninylhistidine + H2O → L-Alanine + L-Histidine  (cytosol)
   Genes: k141_1082_3 or k141_947_1

3. Aminopeptidase  Ala Leu
   L alaninylleucine + H2O → L-Alanine + L-Leucine  (cytosol)
   Genes: k141_1082_3 or k141_947_1

4. Hydrolysis of Leucylleucine in the small intestine for cellular uptake, EC 3.4.13
   H2O + Leucylleucine ⇌ 2 L-Leucine  (cytosol)
   Genes: k141_1082_3 or k141_947_1
   MetaNetX MNXR101050

5. Aminopeptidase  Ala Thr
   L alaninylthreonine + H2O → L-Alanine + L-Threonine  (cytosol)
   Genes: k141_1082_3 or k141_947_1

6. Aminopeptidase  Ala Trp
   L alaninyltryptophan + H2O → L-Alanine + L-Tryptophan  (cytosol)
   Genes: k141_1082_3 or k141_947_1

7. Aminopeptidase  Gly Gln
   L glycinylglutamine + H2O → L-Glutamine + Glycine  (cytosol)
   Genes: k141_1082_3 or k141_947_1

8. Aminopeptidase  Gly Glu
   L glycinylglutamate + H2O → L-Glutamate + Glycine  (cytosol)
   Genes: k141_1082_3 or k141_947_1

9. Aminopeptidase  Gly Met
   L Glycinylmethionine + H2O → Glycine + L-Methionine  (cytosol)
   Genes: k141_1082_3 or k141_947_1

10. Aminopeptidase  Gly Ser
   L glycinylserine + H2O → Glycine + L-Serine  (cytosol)
   Genes: k141_1082_3 or k141_947_1

11. Aminopeptidase  His Gly
   H2O + L histidinylglycine → Glycine + L-Histidine  (cytosol)
   Genes: k141_1082_3 or k141_947_1

12. Aminopeptidase  His His
   H2O + L histidinylhistidine → 2 L-Histidine  (cytosol)
   Genes: k141_1082_3 or k141_947_1

13. Hydrolysis of glycylycine for uptake
   Glycylglycine + H2O → 2 Glycine  (cytosol)
   Genes: k141_1082_3 or k141_947_1
   MetaNetX MNXR100345

14. Hydrolysis of glycylphenylalanine, EC 3.4.11.2
   Glycylphenylalanine + H2O → Glycine + L-Phenylalanine  (cytosol)
   Genes: k141_1082_3 or k141_947_1
   MetaNetX MNXR143145

Genes: k141_1082_3, k141_947_1

Subsystem: Alternate Carbon and Nitrogen source, Dipeptide Metabolism